AGORA2 Escherichia coli KTE77: Ubiquinone and other terpenoid-quinone biosynthesis
Organism: Escherichia coli KTE77
27 reactions and 17 genes.

1. oxidoreductase, EC 1.14.13.-
   2-Octaprenyl-3-methyl-6-methoxy-1,4-benzoquinone + NADPH + O2 => H2O + NADP+ + 2-Octaprenyl-3-methyl-5-hydroxy-6-methoxy-1,4-benzoquinone  (cytosol)
   Genes: 1182684.3.1081_16.peg

2. 3-demethylubiquinone-9 3-o-methyltransferase, EC 2.1.1.64
   S-Adenosyl-L-methionine + 2-Octaprenyl-3-methyl-5-hydroxy-6-methoxy-1,4-benzoquinone <=> S-Adenosyl-L-homocysteine + Ubiquinone-8  (cytosol)
   Genes: 1182684.3.2806_11.peg or 1182684.3.2806_11.peg

3. S-adenosylmethione,2-demthylmenaquinone methyltransferase (menaquinone 7)
   S-Adenosyl-L-homocysteine + Menaquinol 7 + NADP+ => 2-Demethylmenaquinone 7 + S-Adenosyl-L-methionine + NADPH  (cytosol)

4. 1,4-dihydroxy-2-naphthoate polyprenyltransferase, EC 2.5.1.74
   2-Demethylmenaquinone 7 + CO2 + NADH + Diphosphate => 1,4-Dihydroxy-2-naphthoate + all-trans-Heptaprenyl diphosphate + NAD+  (cytosol)

5. 1,4-dihydroxy-2-naphthoate octaprenyltransferase
   1,4-Dihydroxy-2-naphthoate + all-trans-Octaprenyl diphosphate => 2-Demethylmenaquinone 8 + CO2 + H+ + Diphosphate  (cytosol)
   Genes: 1182684.3.4525.peg

6. S-adenosylmethione:2-demthylmenaquinone methyltransferase (menaquinone 8)
   2-Demethylmenaquinone 8 + S-Adenosyl-L-methionine <=> S-Adenosyl-L-homocysteine + H+ + Menaquinone 8  (cytosol)
   Genes: 1182684.3.4427.peg

7. 1,4-dihydroxy-2-naphthoate octaprenyltransferase, EC 2.5.1.74
   1,4-Dihydroxy-2-naphthoate + H+ + all-trans-Octaprenyl diphosphate => 2-Demethylmenaquinol 8 + CO2 + Diphosphate  (cytosol)

8. S-adenosylmethione:2-demthylmenaquinole methyltransferase (menaquinone 8), EC 2.1.1.163
   2-Demethylmenaquinol 8 + S-Adenosyl-L-methionine => S-Adenosyl-L-homocysteine + H+ + Menaquinol 8  (cytosol)

9. 3-Dimethylubiquinonol 3-methyltransferase, EC 2.1.1.64
   2-Octaprenyl-3-methyl-5-hydroxy-6-methoxy-1,4-benzoquinol + S-Adenosyl-L-methionine => S-Adenosyl-L-homocysteine + H+ + Ubiquinol-8  (cytosol)

10. 2-octaprenyl-6-hydroxyphenol methylase, EC 2.1.1.222, 2.1.1.64
   2-Octaprenyl-6-hydroxyphenol + S-Adenosyl-L-methionine => 2-Octaprenyl-6-methoxyphenol + S-Adenosyl-L-homocysteine + H+  (cytosol)
   Genes: 1182684.3.2806_11.peg or 1182684.3.2806_11.peg

11. 2-octaprenyl-6-methoxyphenol hydroxylase, EC 1.14.13.-
   2-Octaprenyl-6-methoxyphenol + O2 => 2-Octaprenyl-6-methoxy-1,4-benzoquinone + H2O  (cytosol)
   Genes: 1182684.3.3480.peg

12. 2-octaprenyl-6-methoxyphenol hydroxylase (anaerobic), EC 1.14.13.-
   2-Octaprenyl-6-methoxyphenol + 2 ATP + 3 H2O + NAD+ => 2-Octaprenyl-6-methoxy-1,4-benzoquinol + 2 ADP + 3 H+ + NADH + 2 phosphate  (cytosol)

13. 2-Octaprenyl-6-methoxy-benzoquinol methylase, EC 2.1.1.201
   2-Octaprenyl-6-methoxy-1,4-benzoquinol + S-Adenosyl-L-methionine => 2-Octaprenyl-3-methyl-6-methoxy- 1,4-benzoquinol + S-Adenosyl-L-homocysteine + H+  (cytosol)

14. 2-Octaprenyl-3-methyl-6-methoxy-1,4-benzoquinol hydroxylase (anaerobic), EC 1.14.13.-
   2-Octaprenyl-3-methyl-6-methoxy- 1,4-benzoquinol + 2 ATP + 3 H2O + NAD+ => 2-Octaprenyl-3-methyl-5-hydroxy-6-methoxy-1,4-benzoquinol + 2 ADP + 3 H+ + NADH + 2 phosphate  (cytosol)

15. Chorismate pyruvate lyase, EC 4.1.3.40
   chorismate => 4-hydroxybenzoate + Pyruvate  (cytosol)
   Genes: 1182684.3.38_1.peg

16. Hydroxybenzoate octaprenyltransferase, EC 2.5.1.39
   4-hydroxybenzoate + all-trans-Octaprenyl diphosphate => 3-Octaprenyl-4-hydroxybenzoate + Diphosphate  (cytosol)
   Genes: 1182684.3.39_4.peg

17. Octaprenyl-hydroxybenzoate decarboxylase, EC 4.1.1.-
   3-Octaprenyl-4-hydroxybenzoate + H+ => 2-Octaprenylphenol + CO2  (cytosol)
   Genes: 1182684.3.4435_6.peg

18. 2-Octaprenylphenol hydroxylase (anaerobic)
   2-Octaprenylphenol + 2 ATP + 3 H2O + NAD+ => 2-Octaprenyl-6-hydroxyphenol + 2 ADP + 3 H+ + NADH + 2 phosphate  (cytosol)

19. 2 succinyl 6 hydroxy 2 4 cyclohexadiene 1 carboxylate synthase, EC 4.2.99.20, 2.2.1.9
   2-Oxoglutarate + H+ + Isochorismate <=> 2-Succinyl-6-hydroxy-2,4-cyclohexadiene-1-carboxylate + CO2 + Pyruvate  (cytosol)

20. O-succinylbenzoate-CoA synthase, EC 4.2.1.-
   2-Succinyl-6-hydroxy-2,4-cyclohexadiene-1-carboxylate => H2O + o-Succinylbenzoate  (cytosol)
   Genes: 1182684.3.2837.peg

21. o-succinylbenzoate-CoA ligase, EC 6.2.1.26
   ATP + CoA + o-Succinylbenzoate => AMP + Diphosphate + O-Succinylbenzoyl-CoA  (cytosol)
   Genes: 1182684.3.2836.peg

22. 1,4-dihydroxy-2-naphthoyl-CoA synthase
   H+ + O-Succinylbenzoyl-CoA => 1,4-Dihydroxy-2-naphthoyl-CoA + H2O  (cytosol)
   Genes: A1UQ_RS08465

23. 1,4-dihydroxy-2-naphthoyl-CoA hydrolase
   1,4-Dihydroxy-2-naphthoyl-CoA + H2O => CoA + 1,4-Dihydroxy-2-naphthoate + H+  (cytosol)
   Genes: 1182684.3.2167.peg

24. naphthoate synthase, EC 4.1.3.36
   O-Succinylbenzoyl-CoA => CoA + 1,4-Dihydroxy-2-naphthoate  (cytosol)
   Genes: 1182684.3.2838.peg

25. isochorismate synthase, EC 5.4.99.6
   chorismate <=> Isochorismate  (cytosol)
   Genes: 1182684.3.1006.peg or 1182684.3.2841.peg

26. 2-succinyl-5-enolpyruvyl-6-hydroxy-3-cyclohexene-1-carboxylic-acid synthase, EC 2.2.1.9
   2-Oxoglutarate + H+ + Isochorismate => 2-Succinyl-5-enolpyruvyl-6-hydroxy-3-cyclohexene-1-carboxylate + CO2  (cytosol)
   Genes: 1182684.3.2840.peg

27. 2-succinyl-6-hydroxy-2,4-cyclohexadiene-1-carboxylate synthase, EC 4.2.99.20
   2-Succinyl-5-enolpyruvyl-6-hydroxy-3-cyclohexene-1-carboxylate => 2-Succinyl-6-hydroxy-2,4-cyclohexadiene-1-carboxylate + Pyruvate  (cytosol)
   Genes: 1182684.3.2839.peg

Genes: 1182684.3.1081_16.peg, 1182684.3.3480.peg, 1182684.3.4427.peg, 1182684.3.38_1.peg, 1182684.3.4525.peg, A1UQ_RS08465, 1182684.3.2806_11.peg, 1182684.3.39_4.peg, 1182684.3.1006.peg, 1182684.3.2841.peg, 1182684.3.2167.peg, 1182684.3.2838.peg, 1182684.3.4435_6.peg, 1182684.3.2840.peg, 1182684.3.2839.peg, 1182684.3.2836.peg, 1182684.3.2837.peg